A KEGG organism pathway
Organism: Thermomonas sp. HDW16 (Prokaryotes > Bacteria > other Gammaproteobacteria > Thermomonas) (part 2 of 2)
Projected from a reference pathway through KEGG orthologs, so not all of it need apply to this organism.

[Further reactions]
* Malonyl-CoA <=> Dodecanoyl-[acyl-carrier protein]. Malonyl-CoA + Acetyl-CoA <=> Dodecanoyl-[acyl-carrier protein] (R11671). Catalysed by 3-oxoacyl-[acyl-carrier protein] reductase: G7079_08020, fabG (G7079_09750), G7079_12610; enoyl-[acyl-carrier protein] reductase I: G7079_09935; [acyl-carrier-protein] S-malonyltransferase: fabD.
* L-Aspartate <=> Oxaloacetate. L-Aspartate + 2-Oxoglutarate <=> Oxaloacetate + L-Glutamate (R00355, EC 2.6.1.1). Catalysed by aspartate aminotransferase: G7079_11115.
* Pyruvate <=> Phosphoenolpyruvate. ATP + Pyruvate + H2O <=> AMP + Phosphoenolpyruvate + Orthophosphate (R00199, EC 2.7.9.2). Catalysed by pyruvate, water dikinase: ppsA (G7079_07660).
* Pyruvate <=> Phosphoenolpyruvate. ATP + Pyruvate <=> ADP + Phosphoenolpyruvate (R00200, EC 2.7.1.40). Catalysed by pyruvate kinase: pyk (G7079_03825).
* Pyruvate <=> Acetyl-CoA. Pyruvate + CoA + NAD+ <=> Acetyl-CoA + CO2 + NADH + H+ (R00209, EC 1.2.1.104). Catalysed by pyruvate dehydrogenase E1 component: aceE (G7079_02580); dihydrolipoyl dehydrogenase: lpdA, G7079_11100; pyruvate dehydrogenase E2 component (dihydrolipoyllysine-residue acetyltransferase): G7079_02745.
* Oxaloacetate <=> Phosphoenolpyruvate. GTP + Oxaloacetate <=> GDP + Phosphoenolpyruvate + CO2 (R00431, EC 4.1.1.32). Catalysed by phosphoenolpyruvate carboxykinase (GTP): G7079_04125.
* Oxaloacetate <=> Phosphoenolpyruvate. ITP + Oxaloacetate <=> IDP + Phosphoenolpyruvate + CO2 (R00726, EC 4.1.1.32). Catalysed by phosphoenolpyruvate carboxykinase (GTP): G7079_04125.
* Sinapyl alcohol <=> Syringyl lignin (R03919, EC 1.11.1.21). Catalysed by catalase-peroxidase: katG (G7079_06245).
* Dopamine <=> 3,4-Dihydroxyphenylacetaldehyde. Dopamine + H2O + Oxygen <=> 3,4-Dihydroxyphenylacetaldehyde + Ammonia + Hydrogen peroxide (R04300, EC 1.4.3.4). Catalysed by monoamine oxidase: G7079_03240.
* L-Tyrosine <=> 3-(4-Hydroxyphenyl)pyruvate. L-Tyrosine + 2-Oxoglutarate <=> 3-(4-Hydroxyphenyl)pyruvate + L-Glutamate (R00734, EC 2.6.1.1, 2.6.1.9). Catalysed by aspartate aminotransferase: G7079_11115; histidinol-phosphate aminotransferase: G7079_07275, G7079_09445.
* Coniferyl alcohol <=> Guaiacyl lignin (R02596, EC 1.11.1.21). Catalysed by catalase-peroxidase: katG.
* 4-Coumaryl alcohol <=> p-Hydroxyphenyl lignin (R04007, EC 1.11.1.21). Catalysed by catalase-peroxidase: katG.
* Dimethylallyl diphosphate <=> tRNA containing 6-isopentenyladenosine. Dimethylallyl diphosphate + tRNA adenine <=> Diphosphate + tRNA containing 6-isopentenyladenosine (R01122, EC 2.5.1.75). Catalysed by tRNA dimethylallyltransferase: miaA (G7079_10505).
* Dimethylallyl diphosphate <=> 1-Hydroxy-2-methyl-2-butenyl 4-diphosphate. Dimethylallyl diphosphate + 2 Oxidized ferredoxin + H2O <=> 1-Hydroxy-2-methyl-2-butenyl 4-diphosphate + 2 Reduced ferredoxin + 2 H+ (R08210, EC 1.17.7.4). Catalysed by 4-hydroxy-3-methylbut-2-en-1-yl diphosphate reductase: ispH.
* Menaquinone <=> Menaquinol. Menaquinone + H+ + NADH <=> Menaquinol + NAD+ (R02964, EC 1.6.5.2). Catalysed by NAD(P)H dehydrogenase (quinone): wrbA (G7079_11480).
* Phylloquinol <=> Phylloquinone. Phylloquinone + NADH + H+ <=> Phylloquinol + NAD+ (R03816, EC 1.6.5.2). Catalysed by NAD(P)H dehydrogenase (quinone): wrbA.
* L-Valine <=> 3-Methyl-2-oxobutanoic acid. L-Valine + Pyruvate <=> 3-Methyl-2-oxobutanoic acid + L-Alanine (R01215, EC 2.6.1.66). Catalysed by alanine-synthesizing transaminase: G7079_02560.
* L-Valine <=> 3-Methyl-2-oxobutanoic acid. L-Valine + H2O + NAD+ <=> 3-Methyl-2-oxobutanoic acid + Ammonia + NADH + H+ (R01434, EC 1.4.1.9). Catalysed by leucine dehydrogenase: G7079_08955.
* L-Isoleucine <=> (S)-3-Methyl-2-oxopentanoic acid. L-Isoleucine + NAD+ + H2O <=> (S)-3-Methyl-2-oxopentanoic acid + Ammonia + NADH + H+ (R02196, EC 1.4.1.9). Catalysed by leucine dehydrogenase: G7079_08955.
* 2-Oxoglutarate <=> Succinyl-CoA. 2-Oxoglutarate + CoA + NAD+ <=> Succinyl-CoA + CO2 + NADH + H+ (R08549, EC 1.2.1.105). Catalysed by 2-oxoglutarate dehydrogenase E1 component: G7079_08200; dihydrolipoyl dehydrogenase: lpdA, G7079_11100; 2-oxoglutarate dehydrogenase E2 component (dihydrolipoamide succinyltransferase): sucB (G7079_08205).
* L-Glutamate <=> 2-Oxoglutarate. 2 L-Glutamate + NADP+ <=> L-Glutamine + 2-Oxoglutarate + NADPH + H+ (R00114, EC 1.4.1.13). Catalysed by glutamate synthase (NADPH) large chain: gltB (G7079_00750); glutamate synthase (NADPH) small chain: G7079_00755.
* L-Glutamate <=> L-Glutamyl 5-phosphate. ATP + L-Glutamate <=> ADP + L-Glutamyl 5-phosphate (R00239, EC 2.7.2.11). Catalysed by glutamate 5-kinase: proB (G7079_09285).
* L-Glutamate <=> N-Acetyl-L-glutamate. Acetyl-CoA + L-Glutamate <=> CoA + N-Acetyl-L-glutamate (R00259, EC 2.3.1.1). Catalysed by bifunctional N-acetylglutamate synthase/kinase: G7079_09300.
* N-Acetyl-L-glutamate <=> N-Acetyl-L-glutamate 5-phosphate. ATP + N-Acetyl-L-glutamate <=> ADP + N-Acetyl-L-glutamate 5-phosphate (R02649, EC 2.7.2.8). Catalysed by bifunctional N-acetylglutamate synthase/kinase: G7079_09300.
* Uroporphyrinogen I <=> Coproporphyrinogen I. Uroporphyrinogen I <=> Coproporphyrinogen I + 4 CO2 (R04972, EC 4.1.1.37). Catalysed by uroporphyrinogen decarboxylase: G7079_04250.
* Heme <=> Heme O. Heme + H2O + trans,trans-Farnesyl diphosphate <=> Heme O + Diphosphate (R07411, EC 2.5.1.141). Catalysed by heme o synthase: G7079_02365.
* Heme O <=> Heme A. Heme O + H2O + 2 Acceptor <=> Heme A + 2 Reduced acceptor (R07412, EC 1.17.99.9). Catalysed by heme a synthase: G7079_02360.
* 3-Phospho-D-glycerate <=> 3-Phospho-D-glyceroyl phosphate. ATP + 3-Phospho-D-glycerate <=> ADP + 3-Phospho-D-glyceroyl phosphate (R01512, EC 2.7.2.3). Catalysed by phosphoglycerate kinase: G7079_03820.
* 3-Phospho-D-glycerate <=> 3-Phosphonooxypyruvate. 3-Phospho-D-glycerate + NAD+ <=> 3-Phosphonooxypyruvate + NADH + H+ (R01513, EC 1.1.1.95). Catalysed by D-3-phosphoglycerate dehydrogenase / 2-oxoglutarate reductase: serA (G7079_09080).
* L-Serine <=> Pyruvate. L-Serine <=> Pyruvate + Ammonia (R00220, EC 4.3.1.17, 4.3.1.19). Catalysed by L-serine dehydratase: G7079_04220; threonine dehydratase: G7079_01445, G7079_03345.
* O-Phospho-L-serine <=> 3-Phosphonooxypyruvate. O-Phospho-L-serine + 2-Oxoglutarate <=> 3-Phosphonooxypyruvate + L-Glutamate (R04173, EC 2.6.1.52). Catalysed by phosphoserine aminotransferase: serC (G7079_07265).
* L-Serine <=> L-Cysteine. L-Serine + Hydrogen sulfide <=> L-Cysteine + H2O (R00891, EC 4.2.1.22). Catalysed by cystathionine beta-synthase: G7079_12675.
* L-Serine <=> L-Cystathionine. L-Serine + L-Homocysteine <=> L-Cystathionine + H2O (R01290, EC 4.2.1.22). Catalysed by cystathionine beta-synthase: G7079_12675.
* L-Cystathionine <=> L-Cysteine. L-Cystathionine + H2O <=> L-Cysteine + Ammonia + 2-Oxobutanoate (R01001, EC 4.4.1.1). Catalysed by cystathionine gamma-lyase: G7079_12670.
* L-Homocysteine <=> L-Methionine. 5-Methyltetrahydrofolate + L-Homocysteine <=> Tetrahydrofolate + L-Methionine (R00946, EC 2.1.1.13). Catalysed by 5-methyltetrahydrofolate--homocysteine methyltransferase: G7079_08095, metH (G7079_08100).
* 2-(2'-Methylthio)ethylmalic acid <=> 3-(2'-Methylthio)ethylmalic acid (R08620, EC 4.2.1.170). Catalysed by 3-isopropylmalate/(R)-2-methylmalate dehydratase large subunit: leuC.
* 2-Oxo-5-methylthiopentanoic acid <=> Homomethionine. 2-Oxo-5-methylthiopentanoic acid + L-Amino acid <=> Homomethionine + 2-Oxo acid (R08622, EC 2.6.1.-). Catalysed by branched-chain amino acid aminotransferase: G7079_03350, G7079_03930.
* 2-Phospho-D-glycerate <=> Phosphoenolpyruvate. 2-Phospho-D-glycerate <=> Phosphoenolpyruvate + H2O (R00658, EC 4.2.1.11). Catalysed by enolase 1/2/3: eno (G7079_10595).
* 2-Phospho-D-glycerate <=> 3-Phospho-D-glycerate (R01518, EC 5.4.2.12). Catalysed by 2,3-bisphosphoglycerate-independent phosphoglycerate mutase: G7079_02290.
* Ammonia <=> L-Glutamine. L-Glutamine + H2O <=> L-Glutamate + Ammonia (R00256, EC 6.3.5.5). Catalysed by carbamoyl-phosphate synthase large subunit: carB; carbamoyl-phosphate synthase small subunit: carA.
* L-Proline <=> (S)-1-Pyrroline-5-carboxylate. L-Proline + NAD+ <=> (S)-1-Pyrroline-5-carboxylate + NADH + H+ (R01248, EC 1.5.1.2). Catalysed by pyrroline-5-carboxylate reductase: G7079_04295.
* L-Proline <=> (S)-1-Pyrroline-5-carboxylate. L-Proline + NADP+ <=> (S)-1-Pyrroline-5-carboxylate + NADPH + H+ (R01251, EC 1.5.1.2). Catalysed by pyrroline-5-carboxylate reductase: G7079_04295.
* L-Proline <=> (S)-1-Pyrroline-5-carboxylate. L-Proline + Quinone <=> (S)-1-Pyrroline-5-carboxylate + Hydroquinone (R01253, EC 1.5.5.2). Catalysed by RHH-type transcriptional regulator, proline utilization regulon repressor / proline dehydrogenase / delta 1-pyrroline-5-carboxylate dehydrogenase: putA (G7079_02315).
* CDP-diacylglycerol <=> Phosphatidylserine. CDP-diacylglycerol + L-Serine <=> CMP + Phosphatidylserine (R01800, EC 2.7.8.8). Catalysed by CDP-diacylglycerol---serine O-phosphatidyltransferase: G7079_08450, pssA (G7079_12515).
* Phosphatidylserine <=> Phosphatidylethanolamine. Phosphatidylserine <=> Phosphatidylethanolamine + CO2 (R02055, EC 4.1.1.65). Catalysed by phosphatidylserine decarboxylase: psd (G7079_06615).
* Phosphatidate <=> CDP-diacylglycerol. CTP + Phosphatidate <=> Diphosphate + CDP-diacylglycerol (R01799, EC 2.7.7.41). Catalysed by phosphatidate cytidylyltransferase: G7079_05675.
* Phosphatidylcholine <=> 1,2-Diacyl-sn-glycerol. Phosphatidylcholine + H2O <=> 1,2-Diacyl-sn-glycerol + Choline phosphate (R01312, EC 3.1.4.3). Catalysed by phospholipase C: G7079_10400.
* 1,2-Diacyl-sn-glycerol <=> Phosphatidate. ATP + 1,2-Diacyl-sn-glycerol <=> ADP + Phosphatidate (R02240, EC 2.7.1.107). Catalysed by diacylglycerol kinase (ATP): G7079_11730.
* Links Triacylglycerol and 1,2-Diacyl-sn-glycerol. Triacylglycerol + CoA <=> 1,2-Diacyl-sn-glycerol + Acyl-CoA (R02251, EC 2.3.1.20). Catalysed by wax synthase / diacylglycerol O-acyltransferase: G7079_07965.
* Phosphatidylethanolamine <=> 1,2-Diacyl-sn-glycerol. Phosphatidylethanolamine + H2O <=> 1,2-Diacyl-sn-glycerol + Ethanolamine phosphate (R02052, EC 3.1.4.3). Catalysed by phospholipase C: G7079_10400.
* Phosphatidylethanolamine <=> Phosphatidyl-N-methylethanolamine. S-Adenosyl-L-methionine + Phosphatidylethanolamine <=> S-Adenosyl-L-homocysteine + Phosphatidyl-N-methylethanolamine (R02056, EC 2.1.1.17). Catalysed by phosphatidylethanolamine/phosphatidyl-N-methylethanolamine N-methyltransferase: G7079_04745.
* Phosphatidyl-N-methylethanolamine <=> Phosphatidyl-N-dimethylethanolamine. S-Adenosyl-L-methionine + Phosphatidyl-N-methylethanolamine <=> S-Adenosyl-L-homocysteine + Phosphatidyl-N-dimethylethanolamine (R03424, EC 2.1.1.71). Catalysed by phosphatidylethanolamine/phosphatidyl-N-methylethanolamine N-methyltransferase: G7079_04745.
* Phosphatidyl-N-dimethylethanolamine <=> Phosphatidylcholine. S-Adenosyl-L-methionine + Phosphatidyl-N-dimethylethanolamine <=> S-Adenosyl-L-homocysteine + Phosphatidylcholine (R01320, EC 2.1.1.71). Catalysed by phosphatidylethanolamine/phosphatidyl-N-methylethanolamine N-methyltransferase: G7079_04745.
* ADP <=> ATP. ATP + NDP <=> ADP + Nucleoside triphosphate (R00331, EC 2.7.4.6). Catalysed by nucleoside-diphosphate kinase: ndk (G7079_07530).
* L-Glutamate 5-semialdehyde <=> L-Glutamyl 5-phosphate. L-Glutamate 5-semialdehyde + Orthophosphate + NADP+ <=> L-Glutamyl 5-phosphate + NADPH + H+ (R03313, EC 1.2.1.41). Catalysed by glutamate-5-semialdehyde dehydrogenase: G7079_09280.
* N-Acetyl-L-glutamate 5-semialdehyde <=> N-Acetyl-L-glutamate 5-phosphate. N-Acetyl-L-glutamate 5-semialdehyde + Orthophosphate + NADP+ <=> N-Acetyl-L-glutamate 5-phosphate + NADPH + H+ (R03443, EC 1.2.1.38). Catalysed by N-acetyl-gamma-glutamyl-phosphate reductase: G7079_09295.
* S-Adenosylmethioninamine + Putrescine <=> Spermidine. S-Adenosylmethioninamine + Putrescine <=> 5'-Methylthioadenosine + Spermidine (R01920, EC 2.5.1.16). Catalysed by spermidine synthase: speE (G7079_02090).
* sn-Glycerol 3-phosphate <=> Glycerone phosphate. sn-Glycerol 3-phosphate + NAD+ <=> Glycerone phosphate + NADH + H+ (R00842, EC 1.1.1.94). Catalysed by glycerol-3-phosphate dehydrogenase (NAD(P)+): G7079_01855.
* sn-Glycerol 3-phosphate <=> Glycerone phosphate. sn-Glycerol 3-phosphate + NADP+ <=> Glycerone phosphate + NADPH + H+ (R00844, EC 1.1.1.94). Catalysed by glycerol-3-phosphate dehydrogenase (NAD(P)+): G7079_01855.
* sn-Glycerol 3-phosphate <=> 1-Acyl-sn-glycerol 3-phosphate. sn-Glycerol 3-phosphate + Acyl-CoA <=> 1-Acyl-sn-glycerol 3-phosphate + CoA (R00851, EC 2.3.1.15). Catalysed by glycerol-3-phosphate O-acyltransferase: plsB (G7079_01565).
* sn-Glycerol 3-phosphate <=> 1-Acyl-sn-glycerol 3-phosphate. Acyl phosphate + sn-Glycerol 3-phosphate <=> 1-Acyl-sn-glycerol 3-phosphate + Orthophosphate (R12241, EC 2.3.1.275). Catalysed by acyl phosphate:glycerol-3-phosphate acyltransferase: plsY (G7079_13040).
* D-Ribulose 5-phosphate <=> D-Xylulose 5-phosphate (R01529, EC 5.1.3.1). Catalysed by ribulose-phosphate 3-epimerase: G7079_12820.
* 2-Polyprenyl-6-methoxyphenol <=> 2-Polyprenyl-6-methoxy-1,4-benzoquinone. 2-Polyprenyl-6-methoxyphenol + Oxygen <=> 2-Polyprenyl-6-methoxy-1,4-benzoquinone + H2O (R08773, EC 1.14.13.-). Catalysed by 2-octaprenyl-6-methoxyphenol hydroxylase: ubiH.
* 2-Polyprenyl-6-methoxy-1,4-benzoquinone <=> 2-Polyprenyl-3-methyl-6-methoxy-1,4-benzoquinone. 2-Polyprenyl-6-methoxy-1,4-benzoquinone + S-Adenosyl-L-methionine <=> 2-Polyprenyl-3-methyl-6-methoxy-1,4-benzoquinone + S-Adenosyl-L-homocysteine (R08774). Catalysed by demethylmenaquinone methyltransferase / 2-methoxy-6-polyprenyl-1,4-benzoquinol methylase: ubiE.
* 2-Polyprenyl-3-methyl-6-methoxy-1,4-benzoquinone <=> 2-Polyprenyl-3-methyl-5-hydroxy-6-methoxy-1,4-benzoquinone. 2-Polyprenyl-3-methyl-6-methoxy-1,4-benzoquinone + Reduced acceptor + Oxygen <=> 2-Polyprenyl-3-methyl-5-hydroxy-6-methoxy-1,4-benzoquinone + Acceptor + H2O (R08775, EC 1.14.13.-). Catalysed by 3-demethoxyubiquinol 3-hydroxylase: G7079_11630; 3-demethoxyubiquinol 3-hydroxylase: coq7.
* D-Fructose 6-phosphate <=> D-Fructose 1,6-bisphosphate. ATP + D-Fructose 6-phosphate <=> ADP + D-Fructose 1,6-bisphosphate (R00756, EC 2.7.1.11). Catalysed by ATP-dependent phosphofructokinase / diphosphate-dependent phosphofructokinase: G7079_03415.
* D-Fructose 1,6-bisphosphate <=> Glycerone phosphate + D-Glyceraldehyde 3-phosphate (R01068, EC 4.1.2.13). Catalysed by fructose-bisphosphate aldolase, class I: G7079_03830.
* D-Glyceraldehyde 3-phosphate <=> Glycerone phosphate (R01015, EC 5.3.1.1). Catalysed by triosephosphate isomerase (TIM): G7079_06690.
* D-Glyceraldehyde 3-phosphate <=> 3-Phospho-D-glyceroyl phosphate. D-Glyceraldehyde 3-phosphate + Orthophosphate + NAD+ <=> 3-Phospho-D-glyceroyl phosphate + NADH + H+ (R01061, EC 1.2.1.12). Catalysed by glyceraldehyde 3-phosphate dehydrogenase (phosphorylating): gap (G7079_03795).
* D-Glyceraldehyde 3-phosphate + D-Fructose 6-phosphate <=> D-Erythrose 4-phosphate + D-Xylulose 5-phosphate. D-Fructose 6-phosphate + D-Glyceraldehyde 3-phosphate <=> D-Erythrose 4-phosphate + D-Xylulose 5-phosphate (R01067, EC 2.2.1.1). Catalysed by transketolase: tkt (G7079_03745).
* D-Glyceraldehyde 3-phosphate + Sedoheptulose 7-phosphate <=> D-Xylulose 5-phosphate + D-Ribose 5-phosphate. Sedoheptulose 7-phosphate + D-Glyceraldehyde 3-phosphate <=> D-Ribose 5-phosphate + D-Xylulose 5-phosphate (R01641, EC 2.2.1.1). Catalysed by transketolase: tkt.
* D-Ribose 5-phosphate <=> 5-Phospho-alpha-D-ribose 1-diphosphate. ATP + D-Ribose 5-phosphate <=> AMP + 5-Phospho-alpha-D-ribose 1-diphosphate (R01049, EC 2.7.6.1). Catalysed by ribose-phosphate pyrophosphokinase: G7079_11410.
* D-Ribose 5-phosphate <=> D-Ribulose 5-phosphate (R01056, EC 5.3.1.6). Catalysed by ribose 5-phosphate isomerase A: rpiA (G7079_03535).
* D-Glyceraldehyde 3-phosphate + Sedoheptulose 7-phosphate <=> D-Erythrose 4-phosphate + D-Fructose 6-phosphate. Sedoheptulose 7-phosphate + D-Glyceraldehyde 3-phosphate <=> D-Erythrose 4-phosphate + D-Fructose 6-phosphate (R08575, EC 2.2.1.2). Catalysed by transaldolase: tal (G7079_00515).
* D-Fructose 6-phosphate <=> D-Fructose 1,6-bisphosphate. D-Fructose 1,6-bisphosphate + H2O <=> D-Fructose 6-phosphate + Orthophosphate (R00762, EC 3.1.3.11). Catalysed by fructose-1,6-bisphosphatase I: G7079_01135.
* D-Fructose 6-phosphate <=> D-Fructose 1,6-bisphosphate. Diphosphate + D-Fructose 6-phosphate <=> Orthophosphate + D-Fructose 1,6-bisphosphate (R00764, EC 2.7.1.90). Catalysed by ATP-dependent phosphofructokinase / diphosphate-dependent phosphofructokinase: G7079_03415.
* 2-Oxoadipate <=> Glutaryl-CoA. 2-Oxoadipate + CoA + NAD+ <=> Glutaryl-CoA + CO2 + NADH + H+ (R01933, EC 1.2.1.-). Catalysed by dihydrolipoyl dehydrogenase: lpdA, G7079_11100; 2-oxoglutarate dehydrogenase E2 component (dihydrolipoamide succinyltransferase): sucB.
* Glutaryl-CoA <=> Crotonoyl-CoA. Glutaryl-CoA + Electron-transferring flavoprotein <=> Crotonoyl-CoA + Reduced electron-transferring flavoprotein + CO2 (R02488, EC 1.3.8.6). Catalysed by glutaryl-CoA dehydrogenase: G7079_06860.
* Indole <=> L-Tryptophan. L-Serine + Indole <=> L-Tryptophan + H2O (R00674, EC 4.2.1.20). Catalysed by tryptophan synthase alpha chain: G7079_06665; tryptophan synthase beta chain: trpB.
* S-Adenosyl-L-methionine <=> S-Adenosylmethioninamine. S-Adenosyl-L-methionine + H+ <=> S-Adenosylmethioninamine + CO2 (R00178, EC 4.1.1.50). Catalysed by S-adenosylmethionine decarboxylase: speD (G7079_12740).
* Shikimate <=> 3-Dehydroshikimate. Shikimate + PQQ <=> 3-Dehydroshikimate + PQQH2 (R02415, EC 1.1.5.8). Catalysed by quinate dehydrogenase (quinone): G7079_11990.
* L-Arginine <=> Urea + L-Ornithine. L-Arginine + H2O <=> L-Ornithine + Urea (R00551, EC 3.5.3.1). Catalysed by arginase: rocF (G7079_12995).
* L-Arginine <=> Agmatine. L-Arginine <=> Agmatine + CO2 (R00566, EC 4.1.1.19). Catalysed by arginine decarboxylase: speA (G7079_02095).
* Agmatine <=> N-Carbamoylputrescine. Agmatine + H2O <=> N-Carbamoylputrescine + Ammonia (R01416, EC 3.5.3.12). Catalysed by agmatine deiminase: G7079_09025.
* Isocitrate <=> 2-Oxoglutarate. Isocitrate + NAD+ <=> 2-Oxoglutarate + CO2 + NADH + H+ (R00709, EC 1.1.1.41). Catalysed by isocitrate dehydrogenase (NAD+): G7079_10015.
* Isocitrate <=> Oxalosuccinate. Isocitrate + NADP+ <=> Oxalosuccinate + NADPH + H+ (R01899, EC 1.1.1.42). Catalysed by isocitrate dehydrogenase: G7079_01335.
* Oxalosuccinate <=> 2-Oxoglutarate. Oxalosuccinate <=> 2-Oxoglutarate + CO2 (R00268, EC 1.1.1.42). Catalysed by isocitrate dehydrogenase: G7079_01335.
* (S)-Malate <=> Fumarate. (S)-Malate <=> Fumarate + H2O (R01082, EC 4.2.1.2). Catalysed by fumarate hydratase, class I: G7079_06810; fumarate hydratase, class II: G7079_08175.
* D-Glucose 1-phosphate <=> alpha-D-Glucose 6-phosphate (R00959, EC 5.4.2.2). Catalysed by phosphomannomutase / phosphoglucomutase: G7079_02140.
* alpha-D-Glucose 6-phosphate <=> beta-D-Glucose 6-phosphate (R02739, EC 5.3.1.9). Catalysed by glucose-6-phosphate isomerase: pgi (G7079_06475).
* beta-D-Glucose 6-phosphate <=> D-Glucono-1,5-lactone 6-phosphate. beta-D-Glucose 6-phosphate + NADP+ <=> D-Glucono-1,5-lactone 6-phosphate + NADPH + H+ (R02736, EC 1.1.1.363, 1.1.1.49). Catalysed by glucose-6-phosphate 1-dehydrogenase: zwf (G7079_06385).
* D-Glucono-1,5-lactone 6-phosphate <=> 6-Phospho-D-gluconate. D-Glucono-1,5-lactone 6-phosphate + H2O <=> 6-Phospho-D-gluconate (R02035, EC 3.1.1.31). Catalysed by 6-phosphogluconolactonase: pgl (G7079_06380).
* beta-D-Glucose 6-phosphate <=> D-Glucono-1,5-lactone 6-phosphate. beta-D-Glucose 6-phosphate + NAD+ <=> D-Glucono-1,5-lactone 6-phosphate + NADH + H+ (R10907, EC 1.1.1.363). Catalysed by glucose-6-phosphate 1-dehydrogenase: zwf.
* alpha-D-Glucose 6-phosphate <=> beta-D-Fructose 6-phosphate (R02740, EC 5.3.1.9). Catalysed by glucose-6-phosphate isomerase: pgi.
* alpha-D-Glucose 6-phosphate <=> D-Fructose 6-phosphate (R13199, EC 5.3.1.9). Catalysed by glucose-6-phosphate isomerase: pgi.
* D-Glucose 1-phosphate <=> D-Glucose 6-phosphate (R08639, EC 5.4.2.2). Catalysed by phosphomannomutase / phosphoglucomutase: G7079_02140.
* D-Glucose 6-phosphate <=> D-Glucose. ATP + D-Glucose <=> ADP + D-Glucose 6-phosphate (R00299, EC 2.7.1.2). Catalysed by glucokinase: glk (G7079_06370).
* D-Glucose 6-phosphate <=> D-Fructose 6-phosphate (R00771, EC 5.3.1.9). Catalysed by glucose-6-phosphate isomerase: pgi.
* 1D-myo-Inositol 3-phosphate <=> myo-Inositol. 1D-myo-Inositol 3-phosphate + H2O <=> myo-Inositol + Orthophosphate (R01187, EC 3.1.3.25). Catalysed by myo-inositol-1(or 4)-monophosphatase: G7079_04880.
* Starch <=> D-Glucose 1-phosphate. Starch + Orthophosphate <=> Amylose + D-Glucose 1-phosphate (R02111, EC 2.4.1.1). Catalysed by pullulanase: G7079_06340.
* L-Homoserine <=> O-Succinyl-L-homoserine. Succinyl-CoA + L-Homoserine <=> CoA + O-Succinyl-L-homoserine (R01777, EC 2.3.1.46). Catalysed by homoserine O-acetyltransferase/O-succinyltransferase: G7079_04200, G7079_08420.
* O-Succinyl-L-homoserine <=> Succinate + L-Cystathionine. O-Succinyl-L-homoserine + L-Cysteine <=> L-Cystathionine + Succinate (R03260, EC 2.5.1.48). Catalysed by cystathionine gamma-synthase: G7079_03470, G7079_04205.
* Succinate <=> Succinyl-CoA. ATP + Succinate + CoA <=> ADP + Orthophosphate + Succinyl-CoA (R00405, EC 6.2.1.5). Catalysed by succinyl-CoA synthetase alpha subunit: sucD (G7079_12075); succinyl-CoA synthetase beta subunit: sucC (G7079_12080).
* Succinate <=> Fumarate. Quinone + Succinate <=> Hydroquinone + Fumarate (R02164, EC 1.3.5.1). Catalysed by succinate dehydrogenase flavoprotein subunit: G7079_06900; succinate dehydrogenase iron-sulfur subunit: G7079_06905; succinate dehydrogenase cytochrome b subunit: sdhC (G7079_06890); succinate dehydrogenase membrane anchor subunit: sdhD (G7079_06895).
* L-Threonine <=> 2-Oxobutanoate. L-Threonine <=> 2-Oxobutanoate + Ammonia (R00996, EC 4.3.1.19). Catalysed by threonine dehydratase: G7079_01445, G7079_03345.
* beta-Citronellol <=> (R)-(+)-Citronellal. beta-Citronellol + NAD+ <=> (R)-(+)-Citronellal + NADH + H+ (R10125, EC 1.1.1.-). Catalysed by citronellol/citronellal dehydrogenase: G7079_03440.
* Fe-coproporphyrin III <=> Coproporphyrin III. Fe-coproporphyrin III + 2 H+ <=> Coproporphyrin III + Fe2+ (R11329, EC 4.99.1.9). Catalysed by protoporphyrin/coproporphyrin ferrochelatase: hemH.
* Aminofructose 6-phosphate <=> Iminoerythrose 4-phosphate. Aminofructose 6-phosphate + D-Ribose 5-phosphate <=> Iminoerythrose 4-phosphate + Sedoheptulose 7-phosphate (R06590, EC 2.2.1.1). Catalysed by transketolase: tkt.
* AMP <=> ADP. ATP + AMP <=> 2 ADP (R00127, EC 2.7.4.3). Catalysed by adenylate kinase: G7079_03420.
* IMP <=> 1-(5'-Phosphoribosyl)-5-formamido-4-imidazolecarboxamide. IMP + H2O <=> 1-(5'-Phosphoribosyl)-5-formamido-4-imidazolecarboxamide (R01127, EC 3.5.4.10). Catalysed by phosphoribosylaminoimidazolecarboxamide formyltransferase / IMP cyclohydrolase: purH (G7079_03170).
* IMP <=> Xanthosine 5'-phosphate. IMP + NAD+ + H2O <=> Xanthosine 5'-phosphate + NADH + H+ (R01130, EC 1.1.1.205). Catalysed by IMP dehydrogenase: guaB (G7079_07600).
* Xanthosine 5'-phosphate <=> Xanthine. Xanthosine 5'-phosphate + Diphosphate <=> Xanthine + 5-Phospho-alpha-D-ribose 1-diphosphate (R02142, EC 2.4.2.8). Catalysed by hypoxanthine phosphoribosyltransferase: G7079_09625.
* Xanthosine 5'-phosphate <=> Xanthosine. Xanthosine 5'-phosphate + H2O <=> Xanthosine + Orthophosphate (R02719, EC 3.1.3.5). Catalysed by 5'-nucleotidase: G7079_08070; 5'/3'-nucleotidase: surE (G7079_10565).
* L-Asparagine <=> L-Aspartate. L-Asparagine + H2O <=> L-Aspartate + Ammonia (R00485, EC 3.5.1.1). Catalysed by L-asparaginase: G7079_11495; L-asparaginase / beta-aspartyl-peptidase: G7079_02030.
* Sulfate <=> Adenylyl sulfate. ATP + Sulfate <=> Diphosphate + Adenylyl sulfate (R00529, EC 2.7.7.4). Catalysed by bifunctional enzyme CysN/CysC: cysN (G7079_07000); sulfate adenylyltransferase subunit 2: cysD (G7079_06995).
* L-Asparagine <=> L-Aspartate. ATP + L-Aspartate + L-Glutamine + H2O <=> AMP + Diphosphate + L-Asparagine + L-Glutamate (R00578, EC 6.3.5.4). Catalysed by asparagine synthase (glutamine-hydrolysing): asnB (G7079_05735), G7079_07175.
* N-Acetylornithine <=> L-Ornithine. N-Acetylornithine + H2O <=> Acetate + L-Ornithine (R00669, EC 3.5.1.16). Catalysed by acetylornithine deacetylase: G7079_09305.
* Ethanol <=> Acetaldehyde. Ethanol + NADP+ <=> Acetaldehyde + NADPH + H+ (R00746, EC 1.1.1.2). Catalysed by alcohol dehydrogenase (NADP+): G7079_01960.
* Ethanol <=> Acetaldehyde. Ethanol + NAD+ <=> Acetaldehyde + NADH + H+ (R00754, EC 1.1.1.1). Catalysed by S-(hydroxymethyl)glutathione dehydrogenase / alcohol dehydrogenase: G7079_02495.
* 5-Phosphoribosylamine <=> 5-Phospho-alpha-D-ribose 1-diphosphate. 5-Phosphoribosylamine + Diphosphate + L-Glutamate <=> L-Glutamine + 5-Phospho-alpha-D-ribose 1-diphosphate + H2O (R01072, EC 2.4.2.14). Catalysed by amidophosphoribosyltransferase: purF (G7079_11005).
* L-Leucine <=> 4-Methyl-2-oxopentanoate. L-Leucine + H2O + NAD+ <=> 4-Methyl-2-oxopentanoate + Ammonia + NADH + H+ (R01088, EC 1.4.1.9). Catalysed by leucine dehydrogenase: G7079_08955.
* L-Leucine <=> 4-Methyl-2-oxopentanoate. L-Leucine + 2-Oxoglutarate <=> 4-Methyl-2-oxopentanoate + L-Glutamate (R01090, EC 2.6.1.42). Catalysed by branched-chain amino acid aminotransferase: G7079_03350, G7079_03930.
* beta-D-Glucose <=> beta-D-Glucose 6-phosphate. ATP + beta-D-Glucose <=> ADP + beta-D-Glucose 6-phosphate (R01600, EC 2.7.1.2). Catalysed by glucokinase: glk.
* alpha-D-Glucose <=> alpha-D-Glucose 6-phosphate. ATP + alpha-D-Glucose <=> ADP + alpha-D-Glucose 6-phosphate (R01786, EC 2.7.1.2). Catalysed by glucokinase: glk.
* (S)-3-Hydroxybutanoyl-CoA <=> Acetoacetyl-CoA. (S)-3-Hydroxybutanoyl-CoA + NAD+ <=> Acetoacetyl-CoA + NADH + H+ (R01975, EC 1.1.1.35). Catalysed by 3-hydroxyacyl-CoA dehydrogenase / enoyl-CoA hydratase / 3-hydroxybutyryl-CoA epimerase: G7079_09705.
* N-Acetylornithine <=> N-Acetyl-L-glutamate 5-semialdehyde. N-Acetylornithine + 2-Oxoglutarate <=> N-Acetyl-L-glutamate 5-semialdehyde + L-Glutamate (R02283, EC 2.6.1.11). Catalysed by acetylornithine/N-succinyldiaminopimelate aminotransferase: G7079_03465.
* Long-chain alcohol <=> Wax ester. Long-chain acyl-CoA + Long-chain alcohol <=> CoA + Wax ester (R13459, EC 2.3.1.75). Catalysed by wax synthase / diacylglycerol O-acyltransferase: G7079_07965.
* (S)-3-Hydroxybutanoyl-CoA <=> Crotonoyl-CoA. (S)-3-Hydroxybutanoyl-CoA <=> Crotonoyl-CoA + H2O (R03026, EC 4.2.1.150, 4.2.1.17). Catalysed by short-chain-enoyl-CoA hydratase: G7079_06070; 3-hydroxyacyl-CoA dehydrogenase / enoyl-CoA hydratase / 3-hydroxybutyryl-CoA epimerase: G7079_09705.
* Links (S)-2-Methylbutanoyl-CoA and CoA. (S)-2-Methylbutanoyl-CoA + Enzyme N6-(dihydrolipoyl)lysine <=> CoA + [Dihydrolipoyllysine-residue (2-methylpropanoyl)transferase] S-(2-methylbutanoyl)dihydrolipoyllysine (R03174, EC 2.3.1.168). Catalysed by 2-oxoisovalerate dehydrogenase E2 component (dihydrolipoyl transacylase): G7079_12950.
* 5-Phosphoribosylamine <=> 5'-Phosphoribosylglycinamide. ATP + 5-Phosphoribosylamine + Glycine <=> ADP + Orthophosphate + 5'-Phosphoribosylglycinamide (R04144, EC 6.3.4.13). Catalysed by phosphoribosylamine---glycine ligase: purD (G7079_03160).
* 5'-Phosphoribosylglycinamide <=> 5'-Phosphoribosyl-N-formylglycinamide. 10-Formyltetrahydrofolate + 5'-Phosphoribosylglycinamide <=> Tetrahydrofolate + 5'-Phosphoribosyl-N-formylglycinamide (R04325, EC 2.1.2.2). Catalysed by phosphoribosylglycinamide formyltransferase 1: G7079_04415.
* 5'-Phosphoribosyl-N-formylglycinamide <=> 2-(Formamido)-N1-(5'-phosphoribosyl)acetamidine. ATP + 5'-Phosphoribosyl-N-formylglycinamide + L-Glutamine + H2O <=> ADP + Orthophosphate + 2-(Formamido)-N1-(5'-phosphoribosyl)acetamidine + L-Glutamate (R04463, EC 6.3.5.3). Catalysed by phosphoribosylformylglycinamidine synthase: purL (G7079_12460).
* 2-(Formamido)-N1-(5'-phosphoribosyl)acetamidine <=> Aminoimidazole ribotide. ATP + 2-(Formamido)-N1-(5'-phosphoribosyl)acetamidine <=> ADP + Orthophosphate + Aminoimidazole ribotide (R04208, EC 6.3.3.1). Catalysed by phosphoribosylformylglycinamidine cyclo-ligase: purM (G7079_04420).
* Aminoimidazole ribotide <=> 5-Carboxyamino-1-(5-phospho-D-ribosyl)imidazole. ATP + Aminoimidazole ribotide + HCO3- <=> ADP + Orthophosphate + 5-Carboxyamino-1-(5-phospho-D-ribosyl)imidazole (R07404, EC 6.3.4.18). Catalysed by 5-(carboxyamino)imidazole ribonucleotide synthase: G7079_05070.
* 5-Carboxyamino-1-(5-phospho-D-ribosyl)imidazole <=> 1-(5-Phospho-D-ribosyl)-5-amino-4-imidazolecarboxylate (R07405, EC 5.4.99.18). Catalysed by 5-(carboxyamino)imidazole ribonucleotide mutase: purE (G7079_05065).
* 1-(5-Phospho-D-ribosyl)-5-amino-4-imidazolecarboxylate <=> 1-(5'-Phosphoribosyl)-5-amino-4-(N-succinocarboxamide)-imidazole. ATP + 1-(5-Phospho-D-ribosyl)-5-amino-4-imidazolecarboxylate + L-Aspartate <=> ADP + Orthophosphate + 1-(5'-Phosphoribosyl)-5-amino-4-(N-succinocarboxamide)-imidazole (R04591, EC 6.3.2.6). Catalysed by phosphoribosylaminoimidazole-succinocarboxamide synthase: G7079_12830.
* 1-(5'-Phosphoribosyl)-5-amino-4-(N-succinocarboxamide)-imidazole <=> 1-(5'-Phosphoribosyl)-5-amino-4-imidazolecarboxamide. 1-(5'-Phosphoribosyl)-5-amino-4-(N-succinocarboxamide)-imidazole <=> Fumarate + 1-(5'-Phosphoribosyl)-5-amino-4-imidazolecarboxamide (R04559, EC 4.3.2.2). Catalysed by adenylosuccinate lyase: purB (G7079_08180).
* 1-(5'-Phosphoribosyl)-5-amino-4-imidazolecarboxamide <=> 1-(5'-Phosphoribosyl)-5-formamido-4-imidazolecarboxamide. 10-Formyltetrahydrofolate + 1-(5'-Phosphoribosyl)-5-amino-4-imidazolecarboxamide <=> Tetrahydrofolate + 1-(5'-Phosphoribosyl)-5-formamido-4-imidazolecarboxamide (R04560, EC 2.1.2.3). Catalysed by phosphoribosylaminoimidazolecarboxamide formyltransferase / IMP cyclohydrolase: purH.
* 5'-Phosphoribosylglycinamide <=> 5'-Phosphoribosyl-N-formylglycinamide. Formate + ATP + 5'-Phosphoribosylglycinamide <=> ADP + Orthophosphate + 5'-Phosphoribosyl-N-formylglycinamide (R06974, EC 6.3.1.21). Catalysed by phosphoribosylglycinamide formyltransferase 2: purT (G7079_04700).
* (2S,3S)-3-Hydroxy-2-methylbutanoyl-CoA <=> 2-Methylacetoacetyl-CoA. (2S,3S)-3-Hydroxy-2-methylbutanoyl-CoA + NAD+ <=> 2-Methylacetoacetyl-CoA + NADH + H+ (R04203, EC 1.1.1.35). Catalysed by 3-hydroxyacyl-CoA dehydrogenase / enoyl-CoA hydratase / 3-hydroxybutyryl-CoA epimerase: G7079_09705.
* (2S,3S)-3-Hydroxy-2-methylbutanoyl-CoA <=> 2-Methylbut-2-enoyl-CoA. (2S,3S)-3-Hydroxy-2-methylbutanoyl-CoA <=> 2-Methylbut-2-enoyl-CoA + H2O (R04204, EC 4.2.1.17). Catalysed by 3-hydroxyacyl-CoA dehydrogenase / enoyl-CoA hydratase / 3-hydroxybutyryl-CoA epimerase: G7079_09705.
* 2-Octaprenyl-6-methoxy-1,4-benzoquinone <=> 2-Octaprenyl-3-methyl-6-methoxy-1,4-benzoquinone. 2-Octaprenyl-6-methoxy-1,4-benzoquinone + S-Adenosyl-L-methionine <=> 2-Octaprenyl-3-methyl-6-methoxy-1,4-benzoquinone + S-Adenosyl-L-homocysteine (R04990). Catalysed by demethylmenaquinone methyltransferase / 2-methoxy-6-polyprenyl-1,4-benzoquinol methylase: ubiE.
* 2-Octaprenyl-3-methyl-5-hydroxy-6-methoxy-1,4-benzoquinone <=> Ubiquinone-8. 2-Octaprenyl-3-methyl-5-hydroxy-6-methoxy-1,4-benzoquinone + S-Adenosyl-L-methionine <=> Ubiquinone-8 + S-Adenosyl-L-homocysteine (R05614, EC 2.1.1.64). Catalysed by 2-polyprenyl-6-hydroxyphenyl methylase / 3-demethylubiquinone-9 3-methyltransferase: ubiG.
* UDP-glucose <=> D-Glucose 1-phosphate. UTP + D-Glucose 1-phosphate <=> Diphosphate + UDP-glucose (R00289, EC 2.7.7.9). Catalysed by UTP--glucose-1-phosphate uridylyltransferase: galU (G7079_07510).
* Sucrose <=> D-Fructose. Sucrose + H2O <=> D-Fructose + D-Glucose (R00801, EC 3.2.1.20). Catalysed by alpha-glucosidase: G7079_06335, G7079_06345, G7079_12890.
* (S)-3-Methyl-2-oxopentanoic acid + Enzyme N6-(lipoyl)lysine <=> [Dihydrolipoyllysine-residue (2-methylpropanoyl)transferase] S-(2-methylbutanoyl)dihydrolipoyllysine + CO2 (R04225, EC 1.2.4.4). Catalysed by 2-oxoisovalerate dehydrogenase E1 component subunit alpha: pdhA (G7079_12940); 2-oxoisovalerate dehydrogenase E1 component subunit beta: G7079_12945; 2-oxoisovalerate dehydrogenase E1 component: G7079_06870.
* Enzyme N6-(dihydrolipoyl)lysine + NAD+ <=> Enzyme N6-(lipoyl)lysine + NADH + H+ (R07618, EC 1.8.1.4). Catalysed by dihydrolipoyl dehydrogenase: lpdA, G7079_11100.

[Other genes on the map]
* G7079_07455: carbon-nitrogen hydrolase [K12251; EC 3.5.1.53]

Name of this pathway: Biosynthesis of secondary metabolites - Thermomonas sp. HDW16
KEGG pathway theh01110

[Modules complete in this genome]
* Valine/isoleucine biosynthesis, pyruvate => valine / 2-oxobutanoate => isoleucine (M00019)
* Shikimate pathway, phosphoenolpyruvate + erythrose-4P => chorismate (M00022)
* Tryptophan biosynthesis, chorismate => tryptophan (M00023)
* Riboflavin biosynthesis, plants and bacteria, GTP => riboflavin/FMN/FAD (M00125)
* Histidine biosynthesis, PRPP => histidine (M00026)
* Glyoxylate cycle (M00012)
* Threonine biosynthesis, aspartate => homoserine => threonine (M00018)
* Heme biosynthesis, plants and bacteria, glutamate => heme (M00121)
* Leucine biosynthesis, 2-oxoisovalerate => 2-oxoisocaproate (M00432)
* Siroheme biosynthesis, glutamyl-tRNA => siroheme (M00846)
* dTDP-L-Rha biosynthesis, Glc-1P => dTDP-L-Rha (M00793)
